Alanine, aspartate and glutamate metabolism in Francisella philomiragia subsp. philomiragia (strain ATCC 25017)
Subsystem of Path2Models BMID000000140959, a genome-scale metabolic model of Francisella philomiragia subsp. philomiragia (strain ATCC 25017). It holds 25 reactions and 26 genes.
The model assigns no subsystems; reactions are grouped by the KEGG pathway of their KEGG reaction, so a group may be only a fragment of its pathway. Arrows are two-way because the pipeline did not curate directions.

- H2O + L-glutamine zwitterion + 5-phosphoribosyl diphosphate ⇌ diphosphate(3-) + 5-phosphonato-D-ribosylaminium(1-) + L-glutamate in the intracellular. 5-phosphoribosylamine:diphosphate phospho-alpha-D-ribosyltransferase (glutamate-amidating) (EC 2.4.2.14), encoded by Fphi_0904.
- H2O + 2 ATP + L-glutamine zwitterion + bicarbonate ⇌ 2 H(+) + carbamoyl phosphate(2-) + 2 ADP + L-glutamate + phosphate in the intracellular. hydrogen-carbonate:L-glutamine amido-ligase (ADP-forming, carbamate-phosphorylating) (EC 6.3.5.5), encoded by Fphi_0805 or Fphi_0806.
- H(+) + N-carbamoyl-L-aspartate(2-) + phosphate ⇌ carbamoyl phosphate(2-) + L-aspartate(1-) in the intracellular. carbamoyl-phosphate:L-aspartate carbamoyltransferase (EC 2.1.3.2), encoded by Fphi_0807.
- H(+) + IMP(2-) + L-aspartate(1-) + GTP ⇌ 2 H(+) + GDP(2-) + N(6)-(1,2-dicarboxylatoethyl)-AMP(4-) + phosphate in the intracellular. IMP:L-aspartate ligase (GDP-forming) (EC 6.3.4.4), encoded by Fphi_0647.
- AMP + fumarate(2-) ⇌ N(6)-(1,2-dicarboxylatoethyl)-AMP(4-) in the intracellular. N6-(1,2-dicarboxyethyl)AMP AMP-lyase (fumarate-forming) (EC 4.3.2.2), encoded by Fphi_0911.
- H2O + ATP + L-glutamine zwitterion + L-aspartate(1-) ⇌ H(+) + diphosphate(3-) + AMP + L-asparagine zwitterion + L-glutamate in the intracellular. L-aspartate:L-glutamine amido-ligase (AMP-forming) (EC 6.3.5.4), encoded by Fphi_1471 or Fphi_0254 or Fphi_0282 or Fphi_1484 or Fphi_1520.
- NH4(+) + L-aspartate(1-) ⇌ L-asparagine zwitterion + H2O in the intracellular. L-Asparagine amidohydrolase (EC 3.5.1.1, 3.5.1.38, 3.5.5.4), encoded by Fphi_0254 or Fphi_0282 or Fphi_1484 or Fphi_1520 or Fphi_1471.
- H(+) + diphosphate(3-) + AMP + L-asparagine zwitterion ⇌ NH4(+) + ATP + L-aspartate(1-) in the intracellular. L-aspartate:ammonia ligase (AMP-forming) (EC 6.3.1.1, 6.3.5.4), encoded by Fphi_0254 or Fphi_0282 or Fphi_1471 or Fphi_1484 or Fphi_1520.
- H(+) + L-aspartate(1-) ⇌ CO(2) + L-alanine zwitterion in the intracellular. L-aspartate 4-carboxy-lyase (L-alanine-forming) (EC 4.1.1.12), encoded by Fphi_0481.
- H(+) + L-glutamate ⇌ CO(2) + 4-aminobutanoate in the intracellular. L-glutamate 1-carboxy-lyase (4-aminobutanoate-forming) (EC 4.1.1.15, 4.1.1.19), encoded by Fphi_0903.
- H2O + dioxygen + L-aspartate(1-) ⇌ NH4(+) + hydrogen peroxide + oxaloacetate in the intracellular. L-Aspartic acid:oxygen oxidoreductase (deaminating) (EC 1.4.3.15, 1.4.3.16, 1.4.3.2), encoded by Fphi_1847.
- H2O + NADP(+) + L-glutamate ⇌ H(+) + NH4(+) + 2-oxoglutarate + NADPH in the intracellular. L-Glutamate:NADP+ oxidoreductase (deaminating) (EC 1.4.1.13, 1.4.1.2, 1.4.1.3, 1.4.1.4), encoded by Fphi_1107 or Fphi_0015 or Fphi_0426 or Fphi_0882.
- oxaloacetate + L-glutamate ⇌ 2-oxoglutarate + L-aspartate(1-) in the intracellular. L-Aspartate:2-oxoglutarate aminotransferase (EC 2.6.1.1), encoded by Fphi_0015 or Fphi_0426 or Fphi_0882.
- H2O + NAD(+) + L-glutamate ⇌ H(+) + NADH(2-) + NH4(+) + 2-oxoglutarate in the intracellular. L-glutamate:NAD+ oxidoreductase (deaminating) (EC 1.4.1.2, 1.4.1.3, 1.4.1.4), encoded by Fphi_1107 or Fphi_0015 or Fphi_0426 or Fphi_0882.
- H(+) + NADH(2-) + 2-oxoglutarate + L-glutamine zwitterion ⇌ NAD(+) + 2 L-glutamate in the intracellular. L-glutamate:NAD+ oxidoreductase (transaminating) (EC 1.4.1.14), encoded by Fphi_0015 or Fphi_0426 or Fphi_0882 or Fphi_1107 or Fphi_1471.
- H(+) + L-glutamine zwitterion + ADP + phosphate ⇌ NH4(+) + ATP + L-glutamate in the intracellular. L-Glutamate:ammonia ligase (ADP-forming) (EC 6.3.1.2), encoded by Fphi_0652 or Fphi_0653.
- H2O + L-glutamine zwitterion ⇌ NH4(+) + L-glutamate in the intracellular. L-Glutamine amidohydrolase (EC 1.4.1.13, 1.4.7.1, 3.5.1.2, 3.5.1.38, 4.3.3.6, 6.3.5.4, 6.3.5.5), encoded by Fphi_0653 or Fphi_0652.
- 2 H2O + (S)-1-pyrroline-5-carboxylate + NAD(+) ⇌ H(+) + NADH(2-) + L-glutamate in the intracellular. (S)-1-pyrroline-5-carboxylate:NAD+ oxidoreductase (EC 1.5.1.-, 1.5.1.12), encoded by Fphi_1907.
- 2 H2O + (S)-1-pyrroline-5-carboxylate + NADP(+) ⇌ H(+) + NADPH + L-glutamate in the intracellular. (S)-1-pyrroline-5-carboxylate:NADP+ oxidoreductase (EC 1.5.1.12), encoded by Fphi_1907.
- L-glutamine zwitterion + beta-D-fructofuranose 6-phosphate(2-) ⇌ 2-ammonio-2-deoxy-D-glucopyranose 6-phosphate(1-) + L-glutamate in the intracellular. L-glutamine:D-fructose-6-phosphate isomerase (deaminating) (EC 2.6.1.16), encoded by Fphi_0039 or Fphi_0365.
- H(+) + 2-oxoglutarate + L-glutamine zwitterion + NADPH ⇌ NADP(+) + 2 L-glutamate in the intracellular. L-Glutamate:NADP+ oxidoreductase (transaminating) (EC 1.4.1.13), encoded by Fphi_0015 or Fphi_0426 or Fphi_0882 or Fphi_1107 or Fphi_1471.
- 2 H(+) + succinate(2-) + NADPH ⇌ 4-oxobutanoate + H2O + NADP(+) in the intracellular. Succinate-semialdehyde:NADP+ oxidoreductase (EC 1.2.1.16, 1.2.1.79), encoded by Fphi_0699.
- 2 H(+) + NADH(2-) + succinate(2-) ⇌ 4-oxobutanoate + H2O + NAD(+) in the intracellular. Succinate-semialdehyde:NAD+ oxidoreductase (EC 1.2.1.16, 1.2.1.24), encoded by Fphi_0699.
- H(+) + diphosphate(3-) + AMP + (N(omega)-L-arginino)succinate(1-) ⇌ L-citrulline zwitterion + ATP + L-aspartate(1-) in the intracellular. L-Citrulline:L-aspartate ligase (AMP-forming) (EC 6.3.4.5), encoded by Fphi_0552.
- L-argininium(1+) + fumarate(2-) ⇌ (N(omega)-L-arginino)succinate(1-) in the intracellular. 2-(Nomega-L-arginino)succinate arginine-lyase (fumarate-forming) (EC 4.3.2.1), encoded by Fphi_0553.